Pentose and glucuronate interconversions - Bacillus anthracis HYU01
KEGG pathway banh00040
Organism: Bacillus anthracis HYU01 (Prokaryotes > Bacteria > Bacilli > Bacillus)
Derived from the reference map by orthology, which does not show that the pathway is active here.
Class: Metabolism > Carbohydrate metabolism

[Reactions]
  UDP-glucose <=> UDP-glucuronate. UDP-glucose + H2O + 2 NAD+ <=> UDP-glucuronate + 2 NADH + 2 H+ (R00286, EC 1.1.1.22). Catalysed by UDPglucose 6-dehydrogenase: HYU01_28615, HYU01_26540.
  D-Glucose 1-phosphate => UDP-glucose. UTP + D-Glucose 1-phosphate <=> Diphosphate + UDP-glucose (R00289, EC 2.7.7.9). Catalysed by UTP--glucose-1-phosphate uridylyltransferase: HYU01_28610, HYU01_25205.
  D-Ribulose 5-phosphate <=> D-Xylulose 5-phosphate (R01529, EC 5.1.3.1). Catalysed by ribulose-phosphate 3-epimerase: HYU01_19545.
  D-Ribulose 1-phosphate <=> Glycerone phosphate + Glycolaldehyde (R12696, EC 4.1.2.17). Catalysed by L-fuculose-phosphate aldolase: HYU01_01870.
